Two-component system - Methanosarcina siciliae HI350
KEGG pathway msz02020
Organism: Methanosarcina siciliae HI350 (Prokaryotes > Archaea > Methanobacteriota > Methanosarcina)
Projected from a reference pathway through KEGG orthologs, so not all of it need apply to this organism.
Class: Environmental Information Processing > Signal transduction

## Interactions and regulation (reference wiring, genes placed by orthology)
* Key: -> activation, -| inhibition, => induced expression, =| repressed expression, --- binding, -+- dissociation, ..> indirect effect, -/- lost interaction, ... state change.
* the complex of MSSIH_2613 [cheA]/MSSIH_3838 [cheA] + MSSIH_3842 [mcp]/MSSIH_2608 [mcp] + MSSIH_2609 [cheW]/MSSIH_3843 [cheW] -> MSSIH_2611 [cheY]/MSSIH_3840 [cheY]; MSSIH_2612 [cheB]/MSSIH_3839 [cheB]/MSSIH_0846 [cheBR] (phosphorylation)
* MSSIH_2612 [cheB]/MSSIH_3839 [cheB]/MSSIH_0846 [cheBR] -| MSSIH_3842 [mcp]/MSSIH_2608 [mcp] (demethylation)
* MSSIH_2616 [cheR]/MSSIH_3837 [cheR]/MSSIH_0846 [cheBR] -> MSSIH_3842 [mcp]/MSSIH_2608 [mcp] (methylation)

## Genes
* MSSIH_3577: Alkaline phosphatase [K01077; EC 3.1.3.1]
* MSSIH_0761: Phosphate ABC transporter, periplasmic phosphate-binding protein PstS [K02040]
* MSSIH_2270: Phosphate ABC transporter, periplasmic phosphate-binding protein PstS [K02040]
* MSSIH_2272: Phosphate ABC transporter, periplasmic phosphate-binding protein PstS [K02040]
* MSSIH_2767: hypothetical protein [K14205; EC 2.3.2.3]
* MSSIH_0581: Triphosphoribosyl-dephospho-CoA synthetase [K05966; EC 2.4.2.52]
* MSSIH_2016: NAD-dependent malic enzyme [K00027; EC 1.1.1.38]
* MSSIH_3404: Nitrogen regulatory protein P-II [K04751]
* MSSIH_1398: Glutamine synthetase type I [K01915; EC 6.3.1.2]
* MSSIH_3398: Glutamine synthetase type I [K01915; EC 6.3.1.2]
* MSSIH_3315: Beta-ketoacyl synthase/thiolase [K00626; EC 2.3.1.9]
* MSSIH_2616: Chemotaxis protein methyltransferase CheR [K00575; EC 2.1.1.80]
* MSSIH_3837: Chemotaxis protein methyltransferase CheR [K00575; EC 2.1.1.80]
* MSSIH_0846: Chemotaxis protein methyltransferase CheR [K13924; EC 2.1.1.80, 3.1.1.61]
* MSSIH_3842: Methyl-accepting chemotaxis protein [K03406]
* MSSIH_2608: hypothetical protein [K03406]
* MSSIH_2609: Positive regulator of CheA protein activity (CheW) [K03408]
* MSSIH_3843: Positive regulator of CheA protein activity (CheW) [K03408]
* MSSIH_2613: Signal transduction histidine kinase CheA [K03407; EC 2.7.13.3]
* MSSIH_3838: Signal transduction histidine kinase CheA [K03407; EC 2.7.13.3]
* MSSIH_2611: Chemotaxis regulator - transmits chemoreceptor signals to flagelllar motor components CheY [K03413]
* MSSIH_3840: Chemotaxis regulator - transmits chemoreceptor signals to flagelllar motor components CheY [K03413]
* MSSIH_2612: Chemotaxis response regulator protein-glutamate methylesterase CheB [K03412; EC 3.1.1.61, 3.5.1.44]
* MSSIH_3839: Chemotaxis response regulator protein-glutamate methylesterase CheB [K03412; EC 3.1.1.61, 3.5.1.44]
* MSSIH_2771: Two-component response regulator [K11443]
* MSSIH_3841: Two-component response regulator [K11443]
* MSSIH_2991: Cytochrome d ubiquinol oxidase subunit I [K00425; EC 7.1.1.7]
* MSSIH_2990: Cytochrome d ubiquinol oxidase subunit II [K00426; EC 7.1.1.7]
* MSSIH_3684: UDP-glucose dehydrogenase [K02472; EC 1.1.1.336]
